Pathway: Tyrosine metabolism - Mycobacterium sp. VKM Ac-1817D
KEGG pathway myv00350
Organism: Mycobacterium sp. VKM Ac-1817D (Prokaryotes > Bacteria > Actinomycetota > Mycobacterium)
Projected from a reference pathway through KEGG orthologs, so not all of it need apply to this organism.
Class: Metabolism > Amino acid metabolism

Reactions
  L-Tyrosine <=> 3-(4-Hydroxyphenyl)pyruvate. L-Tyrosine + 2-Oxoglutarate <=> 3-(4-Hydroxyphenyl)pyruvate + L-Glutamate (R00734, EC 2.6.1.9). Catalysed by histidinol-phosphate aminotransferase: G155_07455, G155_18480, G155_14650, G155_28380.
  Homogentisate => 4-Maleylacetoacetate. Homogentisate + Oxygen <=> 4-Maleylacetoacetate (R02519, EC 1.13.11.5). Catalysed by homogentisate 1,2-dioxygenase: G155_10135.
  3,4-Dihydroxyphenylacetate => Homovanillate. S-Adenosyl-L-methionine + 3,4-Dihydroxyphenylacetate <=> S-Adenosyl-L-homocysteine + Homovanillate (R03304, EC 2.1.1.6). Catalysed by catechol O-methyltransferase: G155_17020.
  Tyramine => 4-Hydroxyphenylacetaldehyde. Tyramine + H2O + Oxygen <=> 4-Hydroxyphenylacetaldehyde + Ammonia + Hydrogen peroxide (R02382, EC 1.4.3.21, 1.4.3.4). Catalysed by monoamine oxidase: G155_02700, G155_09930, G155_16840; primary-amine oxidase: G155_17470.
  3-Fumarylpyruvate => Pyruvate + Fumarate. 3-Fumarylpyruvate + H2O <=> Fumarate + Pyruvate (R01085, EC 3.7.1.20). Catalysed by fumarylpyruvate hydrolase: G155_29520.
  4-Hydroxyphenylacetaldehyde => 4-Hydroxyphenylethanol. 4-Hydroxyphenylethanol + NAD+ <=> 4-Hydroxyphenylacetaldehyde + NADH + H+ (R04304, EC 1.1.1.90). Catalysed by aryl-alcohol dehydrogenase: G155_09920.
  2,4-Dihydroxyhept-2-enedioate => Succinate semialdehyde. Succinate semialdehyde + Pyruvate <=> 2,4-Dihydroxyhept-2-enedioate (R01647, EC 4.1.2.52). Catalysed by 4-hydroxy-2-oxoheptanedioate aldolase: G155_12065.
  Succinate semialdehyde => Succinate. Succinate semialdehyde + NAD+ + H2O <=> Succinate + NADH + H+ (R00713, EC 1.2.1.16). Catalysed by succinate-semialdehyde dehydrogenase / glutarate-semialdehyde dehydrogenase: G155_07890, G155_02885, G155_28895, G155_24585, G155_04855, G155_28180.
  Succinate semialdehyde => Succinate. Succinate semialdehyde + NADP+ + H2O <=> Succinate + NADPH + H+ (R00714, EC 1.2.1.16, 1.2.1.79). Catalysed by succinate-semialdehyde dehydrogenase / glutarate-semialdehyde dehydrogenase: G155_07890, G155_02885, G155_28895, G155_24585, G155_04855, G155_28180.
  Dopamine => 3,4-Dihydroxyphenylacetaldehyde. Dopamine + H2O + Oxygen <=> 3,4-Dihydroxyphenylacetaldehyde + Ammonia + Hydrogen peroxide (R04300, EC 1.4.3.21, 1.4.3.4). Catalysed by monoamine oxidase: G155_02700, G155_09930, G155_16840; primary-amine oxidase: G155_17470.
  Dopamine => 3-Methoxytyramine. S-Adenosyl-L-methionine + Dopamine <=> S-Adenosyl-L-homocysteine + 3-Methoxytyramine (R04301, EC 2.1.1.6). Catalysed by catechol O-methyltransferase: G155_17020.
  3-Methoxytyramine => 3-Methoxy-4-hydroxyphenylacetaldehyde. 3-Methoxytyramine + H2O + Oxygen <=> 3-Methoxy-4-hydroxyphenylacetaldehyde + Hydrogen peroxide + Ammonia (R04890, EC 1.4.3.4). Catalysed by monoamine oxidase: G155_02700, G155_09930, G155_16840.
  L-Noradrenaline => 3,4-Dihydroxymandelaldehyde. L-Noradrenaline + H2O + Oxygen <=> 3,4-Dihydroxymandelaldehyde + Ammonia + Hydrogen peroxide (R02532, EC 1.4.3.4). Catalysed by monoamine oxidase: G155_02700, G155_09930, G155_16840.
  3,4-Dihydroxymandelate <=> 3-Methoxy-4-hydroxymandelate. S-Adenosyl-L-methionine + 3,4-Dihydroxymandelate <=> S-Adenosyl-L-homocysteine + 3-Methoxy-4-hydroxymandelate (R04887, EC 2.1.1.6). Catalysed by catechol O-methyltransferase: G155_17020.
  L-Noradrenaline => L-Normetanephrine. S-Adenosyl-L-methionine + L-Noradrenaline <=> S-Adenosyl-L-homocysteine + L-Normetanephrine (R02534, EC 2.1.1.6). Catalysed by catechol O-methyltransferase: G155_17020.
  L-Normetanephrine => 3-Methoxy-4-hydroxyphenylglycolaldehyde. L-Normetanephrine + H2O + Oxygen <=> 3-Methoxy-4-hydroxyphenylglycolaldehyde + Ammonia + Hydrogen peroxide (R04893, EC 1.4.3.4). Catalysed by monoamine oxidase: G155_02700, G155_09930, G155_16840.
  L-Adrenaline => 3,4-Dihydroxymandelaldehyde. L-Adrenaline + H2O + Oxygen <=> 3,4-Dihydroxymandelaldehyde + Methylamine + Hydrogen peroxide (R02919, EC 1.4.3.4). Catalysed by monoamine oxidase: G155_02700, G155_09930, G155_16840.
  L-Adrenaline => L-Metanephrine. S-Adenosyl-L-methionine + L-Adrenaline <=> S-Adenosyl-L-homocysteine + L-Metanephrine (R02920, EC 2.1.1.6). Catalysed by catechol O-methyltransferase: G155_17020.
  L-Metanephrine => 3-Methoxy-4-hydroxyphenylglycolaldehyde. L-Metanephrine + H2O + Oxygen <=> 3-Methoxy-4-hydroxyphenylglycolaldehyde + Hydrogen peroxide + Methylamine (R04894, EC 1.4.3.4). Catalysed by monoamine oxidase: G155_02700, G155_09930, G155_16840.
  3,4-Dihydroxyphenylethyleneglycol <=> 3,4-Dihydroxymandelaldehyde. 3,4-Dihydroxyphenylethyleneglycol + NAD+ <=> 3,4-Dihydroxymandelaldehyde + NADH + H+ (R04880, EC 1.1.1.1). Catalysed by S-(hydroxymethyl)glutathione dehydrogenase / alcohol dehydrogenase: G155_00805, G155_02670, G155_05085; acetaldehyde dehydrogenase / alcohol dehydrogenase: G155_01155; alcohol dehydrogenase, propanol-preferring: G155_19095, G155_02315.
  3,4-Dihydroxyphenylethyleneglycol => 3-Methoxy-4-hydroxyphenylethyleneglycol. S-Adenosyl-L-methionine + 3,4-Dihydroxyphenylethyleneglycol <=> S-Adenosyl-L-homocysteine + 3-Methoxy-4-hydroxyphenylethyleneglycol (R04881, EC 2.1.1.6). Catalysed by catechol O-methyltransferase: G155_17020.
